One subsystem of AGORA2 Enterococcus faecalis str C 19315 led 1b pp SCV, a genome-scale metabolic model of Enterococcus faecalis str C 19315 led 1b pp SCV, version 2.01: 3 reactions and 4 genes.

1. 4-Hydroxy-L-threonine synthase, EC 4.2.3.1
   H2O + O-Phospho-4-hydroxy-L-threonine => 4-Hydroxy-L-threonine + phosphate  (cytosol)
   Genes: Q9E_RS10270
   MetaNetX MNXR239

2. Erythronate 4-phosphate (4per) dehydrogenase, EC 1.1.1.290
   4-Phospho-D-erythronate + NAD+ <=> H+ + NADH + 2-Oxo-3-hydroxy-4-phosphobutanoate  (cytosol)
   Genes: 1151192.3.2298_4.peg
   MetaNetX MNXR4160

3. Pyridoxal Kinase, EC 2.7.1.35
   ATP + Pyridoxal => ADP + H+ + Pyridoxal 5-phosphate  (cytosol)
   Genes: 1151192.3.1013_12.peg or 1151192.3.2947_12.peg
   Rhea 10227; KEGG R00174; MetaNetX MNXR103361

Subsystem: Vitamin B6 metabolism